The Consensus Genome-Scale Metabolic Model of Yeast (hongzhonglu/digital_cell_course): Glycerophospholipid metabolism (part 3 of 4)
Organism: Saccharomyces cerevisiae S288C
342 reactions and 20 genes.

170. MLCL (2-18:1, 3-18:0, 4-16:1):PC (1-16:0, 2-16:1) acyltransferase, mitochondrial membrane (r_2684), EC 2.3.1.23
   monolysocardiolipin (2-18:1, 3-18:0, 4-16:1) + phosphatidylcholine (1-16:0, 2-16:1) ⇌ cardiolipin (1-16:1, 2-18:1, 3-18:0, 4-16:1) + 1-acylglycerophosphocholine (16:0)  (mitochondrial membrane)
   Genes: TAZ1 [YPR140W]
   Evidence: PMID 22345606

171. MLCL (2-18:1, 3-18:0, 4-16:1):PC (1-16:1, 2-16:1) acyltransferase, mitochondrial membrane (r_2685), EC 2.3.1.23
   monolysocardiolipin (2-18:1, 3-18:0, 4-16:1) + phosphatidylcholine (1-16:1, 2-16:1) ⇌ cardiolipin (1-16:1, 2-18:1, 3-18:0, 4-16:1) + 1-acylglycerophosphocholine (16:1)  (mitochondrial membrane)
   Genes: TAZ1 [YPR140W]
   Evidence: PMID 22345606

172. MLCL (2-18:1, 3-16:0, 4-16:1):PC (1-16:1, 2-18:1) acyltransferase, mitochondrial membrane (r_2673), EC 2.3.1.23
   monolysocardiolipin (2-18:1, 3-16:0, 4-16:1) + phosphatidylcholine (1-16:1, 2-18:1) ⇌ 1-acylglycerophosphocholine (16:1) + cardiolipin (1-18:1, 2-18:1, 3-16:0, 4-16:1)  (mitochondrial membrane)
   Genes: TAZ1 [YPR140W]
   Evidence: PMID 22345606

173. MLCL (2-18:1, 3-16:1, 4-16:1):PC (1-16:1, 2-18:1) acyltransferase, mitochondrial membrane (r_2681), EC 2.3.1.23
   monolysocardiolipin (2-18:1, 3-16:1, 4-16:1) + phosphatidylcholine (1-16:1, 2-18:1) ⇌ 1-acylglycerophosphocholine (16:1) + cardiolipin (1-18:1, 2-18:1, 3-16:1, 4-16:1)  (mitochondrial membrane)
   Genes: TAZ1 [YPR140W]
   Evidence: PMID 22345606

174. MLCL (2-18:1, 3-18:0, 4-16:1):PC (1-16:1, 2-18:1) acyltransferase, mitochondrial membrane (r_2689), EC 2.3.1.23
   monolysocardiolipin (2-18:1, 3-18:0, 4-16:1) + phosphatidylcholine (1-16:1, 2-18:1) ⇌ 1-acylglycerophosphocholine (16:1) + cardiolipin (1-18:1, 2-18:1, 3-18:0, 4-16:1)  (mitochondrial membrane)
   Genes: TAZ1 [YPR140W]
   Evidence: PMID 22345606

175. MLCL (2-18:1, 3-18:1, 4-16:1):PC (1-16:1, 2-18:1) acyltransferase, mitochondrial membrane (r_2697), EC 2.3.1.23
   monolysocardiolipin (2-18:1, 3-18:1, 4-16:1) + phosphatidylcholine (1-16:1, 2-18:1) ⇌ 1-acylglycerophosphocholine (16:1) + cardiolipin (1-18:1, 2-18:1, 3-18:1, 4-16:1)  (mitochondrial membrane)
   Genes: TAZ1 [YPR140W]
   Evidence: PMID 22345606

176. MLCL (2-18:1, 3-16:0, 4-18:1):PC (1-16:1, 2-16:1) acyltransferase, mitochondrial membrane (r_2701), EC 2.3.1.23
   monolysocardiolipin (2-18:1, 3-16:0, 4-18:1) + phosphatidylcholine (1-16:1, 2-16:1) ⇌ cardiolipin (1-16:1, 2-18:1, 3-16:0, 4-18:1) + 1-acylglycerophosphocholine (16:1)  (mitochondrial membrane)
   Genes: TAZ1 [YPR140W]
   Evidence: PMID 22345606

177. CL (1-16:1, 2-18:1, 3-16:0, 4-18:1) phospholipase (3-position), mitochondrial membrane (r_2619), EC 3.5.1.-
   H2O + cardiolipin (1-16:1, 2-18:1, 3-16:0, 4-18:1) → H+ + palmitate + monolysocardiolipin (1-16:1, 2-18:1, 4-18:1)  (mitochondrial membrane)
   Genes: CLD1 [YGR110W]
   Evidence: PMID 22345606

178. MLCL (1-16:1, 2-18:1, 4-18:1):PC (1-16:0, 2-16:1) acyltransferase, mitochondrial membrane (r_2804), EC 2.3.1.23
   monolysocardiolipin (1-16:1, 2-18:1, 4-18:1) + phosphatidylcholine (1-16:0, 2-16:1) ⇌ cardiolipin (1-16:1, 2-18:1, 3-16:1, 4-18:1) + 1-acylglycerophosphocholine (16:0)  (mitochondrial membrane)
   Genes: TAZ1 [YPR140W]
   Evidence: PMID 22345606

179. MLCL (2-18:1, 3-16:1, 4-18:1):PC (1-16:0, 2-16:1) acyltransferase, mitochondrial membrane (r_2708), EC 2.3.1.23
   monolysocardiolipin (2-18:1, 3-16:1, 4-18:1) + phosphatidylcholine (1-16:0, 2-16:1) ⇌ cardiolipin (1-16:1, 2-18:1, 3-16:1, 4-18:1) + 1-acylglycerophosphocholine (16:0)  (mitochondrial membrane)
   Genes: TAZ1 [YPR140W]
   Evidence: PMID 22345606

180. MLCL (2-18:1, 3-16:1, 4-18:1):PC (1-16:1, 2-16:1) acyltransferase, mitochondrial membrane (r_2709), EC 2.3.1.23
   monolysocardiolipin (2-18:1, 3-16:1, 4-18:1) + phosphatidylcholine (1-16:1, 2-16:1) ⇌ cardiolipin (1-16:1, 2-18:1, 3-16:1, 4-18:1) + 1-acylglycerophosphocholine (16:1)  (mitochondrial membrane)
   Genes: TAZ1 [YPR140W]
   Evidence: PMID 22345606

181. MLCL (2-18:1, 3-16:1, 4-18:1):PC (1-18:0, 2-16:1) acyltransferase, mitochondrial membrane (r_2710), EC 2.3.1.23
   monolysocardiolipin (2-18:1, 3-16:1, 4-18:1) + phosphatidylcholine (1-18:0, 2-16:1) ⇌ cardiolipin (1-16:1, 2-18:1, 3-16:1, 4-18:1) + 1-acylglycerophosphocholine (18:0)  (mitochondrial membrane)
   Genes: TAZ1 [YPR140W]
   Evidence: PMID 22345606

182. MLCL (2-18:1, 3-16:1, 4-18:1):PC (1-18:1, 2-16:1) acyltransferase, mitochondrial membrane (r_2711), EC 2.3.1.23
   monolysocardiolipin (2-18:1, 3-16:1, 4-18:1) + phosphatidylcholine (1-18:1, 2-16:1) ⇌ cardiolipin (1-16:1, 2-18:1, 3-16:1, 4-18:1) + 1-acylglycerophosphocholine (18:1)  (mitochondrial membrane)
   Genes: TAZ1 [YPR140W]
   Evidence: PMID 22345606

183. MLCL (1-16:1, 2-18:1, 4-18:1):PC (1-16:1, 2-16:1) acyltransferase, mitochondrial membrane (r_2805), EC 2.3.1.23
   monolysocardiolipin (1-16:1, 2-18:1, 4-18:1) + phosphatidylcholine (1-16:1, 2-16:1) ⇌ cardiolipin (1-16:1, 2-18:1, 3-16:1, 4-18:1) + 1-acylglycerophosphocholine (16:1)  (mitochondrial membrane)
   Genes: TAZ1 [YPR140W]
   Evidence: PMID 22345606

184. MLCL (1-16:1, 2-18:1, 4-18:1):PC (1-18:0, 2-16:1) acyltransferase, mitochondrial membrane (r_2806), EC 2.3.1.23
   monolysocardiolipin (1-16:1, 2-18:1, 4-18:1) + phosphatidylcholine (1-18:0, 2-16:1) ⇌ cardiolipin (1-16:1, 2-18:1, 3-16:1, 4-18:1) + 1-acylglycerophosphocholine (18:0)  (mitochondrial membrane)
   Genes: TAZ1 [YPR140W]
   Evidence: PMID 22345606

185. MLCL (1-16:1, 2-18:1, 4-18:1):PC (1-18:1, 2-16:1) acyltransferase, mitochondrial membrane (r_2807), EC 2.3.1.23
   monolysocardiolipin (1-16:1, 2-18:1, 4-18:1) + phosphatidylcholine (1-18:1, 2-16:1) ⇌ cardiolipin (1-16:1, 2-18:1, 3-16:1, 4-18:1) + 1-acylglycerophosphocholine (18:1)  (mitochondrial membrane)
   Genes: TAZ1 [YPR140W]
   Evidence: PMID 22345606

186. MLCL (2-18:1, 3-18:0, 4-16:1):PC (1-18:1, 2-18:1) acyltransferase, mitochondrial membrane (r_2691), EC 2.3.1.23
   monolysocardiolipin (2-18:1, 3-18:0, 4-16:1) + phosphatidylcholine (1-18:1, 2-18:1) ⇌ 1-acylglycerophosphocholine (18:1) + cardiolipin (1-18:1, 2-18:1, 3-18:0, 4-16:1)  (mitochondrial membrane)
   Genes: TAZ1 [YPR140W]
   Evidence: PMID 22345606

187. MLCL (2-18:1, 3-18:1, 4-16:1):PC (1-18:1, 2-18:1) acyltransferase, mitochondrial membrane (r_2699), EC 2.3.1.23
   monolysocardiolipin (2-18:1, 3-18:1, 4-16:1) + phosphatidylcholine (1-18:1, 2-18:1) ⇌ 1-acylglycerophosphocholine (18:1) + cardiolipin (1-18:1, 2-18:1, 3-18:1, 4-16:1)  (mitochondrial membrane)
   Genes: TAZ1 [YPR140W]
   Evidence: PMID 22345606

188. MLCL (2-18:1, 3-16:0, 4-18:1):PC (1-18:1, 2-16:1) acyltransferase, mitochondrial membrane (r_2703), EC 2.3.1.23
   monolysocardiolipin (2-18:1, 3-16:0, 4-18:1) + phosphatidylcholine (1-18:1, 2-16:1) ⇌ cardiolipin (1-16:1, 2-18:1, 3-16:0, 4-18:1) + 1-acylglycerophosphocholine (18:1)  (mitochondrial membrane)
   Genes: TAZ1 [YPR140W]
   Evidence: PMID 22345606

189. MLCL (2-18:1, 3-16:0, 4-18:1):PC (1-16:0, 2-16:1) acyltransferase, mitochondrial membrane (r_2700), EC 2.3.1.23
   monolysocardiolipin (2-18:1, 3-16:0, 4-18:1) + phosphatidylcholine (1-16:0, 2-16:1) ⇌ cardiolipin (1-16:1, 2-18:1, 3-16:0, 4-18:1) + 1-acylglycerophosphocholine (16:0)  (mitochondrial membrane)
   Genes: TAZ1 [YPR140W]
   Evidence: PMID 22345606

190. MLCL (2-18:1, 3-16:0, 4-18:1):PC (1-18:0, 2-16:1) acyltransferase, mitochondrial membrane (r_2702), EC 2.3.1.23
   monolysocardiolipin (2-18:1, 3-16:0, 4-18:1) + phosphatidylcholine (1-18:0, 2-16:1) ⇌ cardiolipin (1-16:1, 2-18:1, 3-16:0, 4-18:1) + 1-acylglycerophosphocholine (18:0)  (mitochondrial membrane)
   Genes: TAZ1 [YPR140W]
   Evidence: PMID 22345606

191. MLCL (2-18:1, 3-18:0, 4-16:1):PC (1-18:0, 2-18:1) acyltransferase, mitochondrial membrane (r_2690), EC 2.3.1.23
   monolysocardiolipin (2-18:1, 3-18:0, 4-16:1) + phosphatidylcholine (1-18:0, 2-18:1) ⇌ 1-acylglycerophosphocholine (18:0) + cardiolipin (1-18:1, 2-18:1, 3-18:0, 4-16:1)  (mitochondrial membrane)
   Genes: TAZ1 [YPR140W]
   Evidence: PMID 22345606

192. MLCL (2-18:1, 3-18:1, 4-16:1):PC (1-18:0, 2-18:1) acyltransferase, mitochondrial membrane (r_2698), EC 2.3.1.23
   monolysocardiolipin (2-18:1, 3-18:1, 4-16:1) + phosphatidylcholine (1-18:0, 2-18:1) ⇌ 1-acylglycerophosphocholine (18:0) + cardiolipin (1-18:1, 2-18:1, 3-18:1, 4-16:1)  (mitochondrial membrane)
   Genes: TAZ1 [YPR140W]
   Evidence: PMID 22345606

193. MLCL (2-18:1, 3-16:0, 4-18:1):PC (1-18:0, 2-18:1) acyltransferase, mitochondrial membrane (r_2706), EC 2.3.1.23
   monolysocardiolipin (2-18:1, 3-16:0, 4-18:1) + phosphatidylcholine (1-18:0, 2-18:1) ⇌ 1-acylglycerophosphocholine (18:0) + cardiolipin (1-18:1, 2-18:1, 3-16:0, 4-18:1)  (mitochondrial membrane)
   Genes: TAZ1 [YPR140W]
   Evidence: PMID 22345606

194. MLCL (2-18:1, 3-16:1, 4-18:1):PC (1-18:0, 2-18:1) acyltransferase, mitochondrial membrane (r_2714), EC 2.3.1.23
   monolysocardiolipin (2-18:1, 3-16:1, 4-18:1) + phosphatidylcholine (1-18:0, 2-18:1) ⇌ 1-acylglycerophosphocholine (18:0) + cardiolipin (1-18:1, 2-18:1, 3-16:1, 4-18:1)  (mitochondrial membrane)
   Genes: TAZ1 [YPR140W]
   Evidence: PMID 22345606

195. MLCL (1-16:0, 2-16:1, 4-16:1):PC (1-18:0, 2-16:1) acyltransferase, mitochondrial membrane (r_2718), EC 2.3.1.23
   monolysocardiolipin (1-16:0, 2-16:1, 4-16:1) + phosphatidylcholine (1-18:0, 2-16:1) ⇌ cardiolipin (1-16:0, 2-16:1, 3-16:1, 4-16:1) + 1-acylglycerophosphocholine (18:0)  (mitochondrial membrane)
   Genes: TAZ1 [YPR140W]
   Evidence: PMID 22345606

196. CL (1-16:0, 2-16:1, 3-16:1, 4-16:1) phospholipase (1-position), mitochondrial membrane (r_2585), EC 3.5.1.-
   H2O + cardiolipin (1-16:0, 2-16:1, 3-16:1, 4-16:1) → H+ + palmitate + monolysocardiolipin (2-16:1, 3-16:1, 4-16:1)  (mitochondrial membrane)
   Genes: CLD1 [YGR110W]
   Evidence: PMID 22345606

197. MLCL (1-16:0, 2-16:1, 4-16:1):PC (1-16:0, 2-16:1) acyltransferase, mitochondrial membrane (r_2716), EC 2.3.1.23
   monolysocardiolipin (1-16:0, 2-16:1, 4-16:1) + phosphatidylcholine (1-16:0, 2-16:1) ⇌ cardiolipin (1-16:0, 2-16:1, 3-16:1, 4-16:1) + 1-acylglycerophosphocholine (16:0)  (mitochondrial membrane)
   Genes: TAZ1 [YPR140W]
   Evidence: PMID 22345606

198. MLCL (1-16:0, 2-16:1, 4-16:1):PC (1-16:1, 2-16:1) acyltransferase, mitochondrial membrane (r_2717), EC 2.3.1.23
   monolysocardiolipin (1-16:0, 2-16:1, 4-16:1) + phosphatidylcholine (1-16:1, 2-16:1) ⇌ cardiolipin (1-16:0, 2-16:1, 3-16:1, 4-16:1) + 1-acylglycerophosphocholine (16:1)  (mitochondrial membrane)
   Genes: TAZ1 [YPR140W]
   Evidence: PMID 22345606

199. MLCL (1-16:0, 2-16:1, 4-16:1):PC (1-18:1, 2-16:1) acyltransferase, mitochondrial membrane (r_2719), EC 2.3.1.23
   monolysocardiolipin (1-16:0, 2-16:1, 4-16:1) + phosphatidylcholine (1-18:1, 2-16:1) ⇌ cardiolipin (1-16:0, 2-16:1, 3-16:1, 4-16:1) + 1-acylglycerophosphocholine (18:1)  (mitochondrial membrane)
   Genes: TAZ1 [YPR140W]
   Evidence: PMID 22345606

200. MLCL (2-18:1, 3-16:0, 4-18:1):PC (1-18:1, 2-18:1) acyltransferase, mitochondrial membrane (r_2707), EC 2.3.1.23
   monolysocardiolipin (2-18:1, 3-16:0, 4-18:1) + phosphatidylcholine (1-18:1, 2-18:1) ⇌ 1-acylglycerophosphocholine (18:1) + cardiolipin (1-18:1, 2-18:1, 3-16:0, 4-18:1)  (mitochondrial membrane)
   Genes: TAZ1 [YPR140W]
   Evidence: PMID 22345606

201. MLCL (2-18:1, 3-16:1, 4-18:1):PC (1-18:1, 2-18:1) acyltransferase, mitochondrial membrane (r_2715), EC 2.3.1.23
   monolysocardiolipin (2-18:1, 3-16:1, 4-18:1) + phosphatidylcholine (1-18:1, 2-18:1) ⇌ 1-acylglycerophosphocholine (18:1) + cardiolipin (1-18:1, 2-18:1, 3-16:1, 4-18:1)  (mitochondrial membrane)
   Genes: TAZ1 [YPR140W]
   Evidence: PMID 22345606

202. MLCL (1-16:0, 2-16:1, 4-16:1):PC (1-18:1, 2-18:1) acyltransferase, mitochondrial membrane (r_2723), EC 2.3.1.23
   monolysocardiolipin (1-16:0, 2-16:1, 4-16:1) + phosphatidylcholine (1-18:1, 2-18:1) ⇌ cardiolipin (1-16:0, 2-16:1, 3-18:1, 4-16:1) + 1-acylglycerophosphocholine (18:1)  (mitochondrial membrane)
   Genes: TAZ1 [YPR140W]
   Evidence: PMID 22345606

203. CL (1-16:0, 2-16:1, 3-18:1, 4-16:1) phospholipase (1-position), mitochondrial membrane (r_2587), EC 3.5.1.-
   H2O + cardiolipin (1-16:0, 2-16:1, 3-18:1, 4-16:1) → H+ + palmitate + monolysocardiolipin (2-16:1, 3-18:1, 4-16:1)  (mitochondrial membrane)
   Genes: CLD1 [YGR110W]
   Evidence: PMID 22345606

204. MLCL (1-16:0, 2-16:1, 4-16:1):PC (1-16:0, 2-18:1) acyltransferase, mitochondrial membrane (r_2720), EC 2.3.1.23
   monolysocardiolipin (1-16:0, 2-16:1, 4-16:1) + phosphatidylcholine (1-16:0, 2-18:1) ⇌ cardiolipin (1-16:0, 2-16:1, 3-18:1, 4-16:1) + 1-acylglycerophosphocholine (16:0)  (mitochondrial membrane)
   Genes: TAZ1 [YPR140W]
   Evidence: PMID 22345606

205. MLCL (1-16:0, 2-16:1, 4-16:1):PC (1-16:1, 2-18:1) acyltransferase, mitochondrial membrane (r_2721), EC 2.3.1.23
   monolysocardiolipin (1-16:0, 2-16:1, 4-16:1) + phosphatidylcholine (1-16:1, 2-18:1) ⇌ cardiolipin (1-16:0, 2-16:1, 3-18:1, 4-16:1) + 1-acylglycerophosphocholine (16:1)  (mitochondrial membrane)
   Genes: TAZ1 [YPR140W]
   Evidence: PMID 22345606

206. MLCL (1-16:0, 2-16:1, 4-16:1):PC (1-18:0, 2-18:1) acyltransferase, mitochondrial membrane (r_2722), EC 2.3.1.23
   monolysocardiolipin (1-16:0, 2-16:1, 4-16:1) + phosphatidylcholine (1-18:0, 2-18:1) ⇌ cardiolipin (1-16:0, 2-16:1, 3-18:1, 4-16:1) + 1-acylglycerophosphocholine (18:0)  (mitochondrial membrane)
   Genes: TAZ1 [YPR140W]
   Evidence: PMID 22345606

207. MLCL (1-16:0, 2-16:1, 4-18:1):PC (1-18:0, 2-16:1) acyltransferase, mitochondrial membrane (r_2726), EC 2.3.1.23
   monolysocardiolipin (1-16:0, 2-16:1, 4-18:1) + phosphatidylcholine (1-18:0, 2-16:1) ⇌ cardiolipin (1-16:0, 2-16:1, 3-16:1, 4-18:1) + 1-acylglycerophosphocholine (18:0)  (mitochondrial membrane)
   Genes: TAZ1 [YPR140W]
   Evidence: PMID 22345606

208. CL (1-16:0, 2-16:1, 3-16:1, 4-18:1) phospholipase (1-position), mitochondrial membrane (r_2589), EC 3.5.1.-
   H2O + cardiolipin (1-16:0, 2-16:1, 3-16:1, 4-18:1) → H+ + palmitate + monolysocardiolipin (2-16:1, 3-16:1, 4-18:1)  (mitochondrial membrane)
   Genes: CLD1 [YGR110W]
   Evidence: PMID 22345606

209. MLCL (1-16:0, 2-16:1, 4-18:1):PC (1-16:0, 2-16:1) acyltransferase, mitochondrial membrane (r_2724), EC 2.3.1.23
   monolysocardiolipin (1-16:0, 2-16:1, 4-18:1) + phosphatidylcholine (1-16:0, 2-16:1) ⇌ cardiolipin (1-16:0, 2-16:1, 3-16:1, 4-18:1) + 1-acylglycerophosphocholine (16:0)  (mitochondrial membrane)
   Genes: TAZ1 [YPR140W]
   Evidence: PMID 22345606

210. MLCL (1-16:0, 2-16:1, 4-18:1):PC (1-16:1, 2-16:1) acyltransferase, mitochondrial membrane (r_2725), EC 2.3.1.23
   monolysocardiolipin (1-16:0, 2-16:1, 4-18:1) + phosphatidylcholine (1-16:1, 2-16:1) ⇌ cardiolipin (1-16:0, 2-16:1, 3-16:1, 4-18:1) + 1-acylglycerophosphocholine (16:1)  (mitochondrial membrane)
   Genes: TAZ1 [YPR140W]
   Evidence: PMID 22345606

211. MLCL (1-16:0, 2-16:1, 4-18:1):PC (1-18:1, 2-16:1) acyltransferase, mitochondrial membrane (r_2727), EC 2.3.1.23
   monolysocardiolipin (1-16:0, 2-16:1, 4-18:1) + phosphatidylcholine (1-18:1, 2-16:1) ⇌ cardiolipin (1-16:0, 2-16:1, 3-16:1, 4-18:1) + 1-acylglycerophosphocholine (18:1)  (mitochondrial membrane)
   Genes: TAZ1 [YPR140W]
   Evidence: PMID 22345606

212. MLCL (1-16:0, 2-16:1, 4-18:1):PC (1-18:1, 2-18:1) acyltransferase, mitochondrial membrane (r_2731), EC 2.3.1.23
   monolysocardiolipin (1-16:0, 2-16:1, 4-18:1) + phosphatidylcholine (1-18:1, 2-18:1) ⇌ 1-acylglycerophosphocholine (18:1) + cardiolipin (1-16:0, 2-16:1, 3-18:1, 4-18:1)  (mitochondrial membrane)
   Genes: TAZ1 [YPR140W]
   Evidence: PMID 22345606

213. MLCL (1-16:1, 2-16:1, 4-18:1):PC (1-18:1, 2-18:1) acyltransferase, mitochondrial membrane (r_2747), EC 2.3.1.23
   monolysocardiolipin (1-16:1, 2-16:1, 4-18:1) + phosphatidylcholine (1-18:1, 2-18:1) ⇌ 1-acylglycerophosphocholine (18:1) + cardiolipin (1-16:1, 2-16:1, 3-18:1, 4-18:1)  (mitochondrial membrane)
   Genes: TAZ1 [YPR140W]
   Evidence: PMID 22345606

214. MLCL (1-18:0, 2-16:1, 4-16:1):PC (1-18:1, 2-16:1) acyltransferase, mitochondrial membrane (r_2751), EC 2.3.1.23
   monolysocardiolipin (1-18:0, 2-16:1, 4-16:1) + phosphatidylcholine (1-18:1, 2-16:1) ⇌ cardiolipin (1-18:0, 2-16:1, 3-16:1, 4-16:1) + 1-acylglycerophosphocholine (18:1)  (mitochondrial membrane)
   Genes: TAZ1 [YPR140W]
   Evidence: PMID 22345606

215. CL (1-18:0, 2-16:1, 3-16:1, 4-16:1) phospholipase (1-position), mitochondrial membrane (r_2591), EC 3.5.1.-
   H2O + cardiolipin (1-18:0, 2-16:1, 3-16:1, 4-16:1) → H+ + monolysocardiolipin (2-16:1, 3-16:1, 4-16:1) + stearate  (mitochondrial membrane)
   Genes: CLD1 [YGR110W]
   Evidence: PMID 22345606

216. MLCL (1-18:0, 2-16:1, 4-16:1):PC (1-16:0, 2-16:1) acyltransferase, mitochondrial membrane (r_2748), EC 2.3.1.23
   monolysocardiolipin (1-18:0, 2-16:1, 4-16:1) + phosphatidylcholine (1-16:0, 2-16:1) ⇌ cardiolipin (1-18:0, 2-16:1, 3-16:1, 4-16:1) + 1-acylglycerophosphocholine (16:0)  (mitochondrial membrane)
   Genes: TAZ1 [YPR140W]
   Evidence: PMID 22345606

217. MLCL (1-18:0, 2-16:1, 4-16:1):PC (1-16:1, 2-16:1) acyltransferase, mitochondrial membrane (r_2749), EC 2.3.1.23
   monolysocardiolipin (1-18:0, 2-16:1, 4-16:1) + phosphatidylcholine (1-16:1, 2-16:1) ⇌ cardiolipin (1-18:0, 2-16:1, 3-16:1, 4-16:1) + 1-acylglycerophosphocholine (16:1)  (mitochondrial membrane)
   Genes: TAZ1 [YPR140W]
   Evidence: PMID 22345606

218. MLCL (1-18:0, 2-16:1, 4-16:1):PC (1-18:0, 2-16:1) acyltransferase, mitochondrial membrane (r_2750), EC 2.3.1.23
   monolysocardiolipin (1-18:0, 2-16:1, 4-16:1) + phosphatidylcholine (1-18:0, 2-16:1) ⇌ cardiolipin (1-18:0, 2-16:1, 3-16:1, 4-16:1) + 1-acylglycerophosphocholine (18:0)  (mitochondrial membrane)
   Genes: TAZ1 [YPR140W]
   Evidence: PMID 22345606

219. MLCL (1-16:0, 2-16:1, 4-18:1):PC (1-18:0, 2-18:1) acyltransferase, mitochondrial membrane (r_2730), EC 2.3.1.23
   monolysocardiolipin (1-16:0, 2-16:1, 4-18:1) + phosphatidylcholine (1-18:0, 2-18:1) ⇌ 1-acylglycerophosphocholine (18:0) + cardiolipin (1-16:0, 2-16:1, 3-18:1, 4-18:1)  (mitochondrial membrane)
   Genes: TAZ1 [YPR140W]
   Evidence: PMID 22345606

220. MLCL (1-16:1, 2-16:1, 4-18:1):PC (1-18:0, 2-18:1) acyltransferase, mitochondrial membrane (r_2746), EC 2.3.1.23
   monolysocardiolipin (1-16:1, 2-16:1, 4-18:1) + phosphatidylcholine (1-18:0, 2-18:1) ⇌ 1-acylglycerophosphocholine (18:0) + cardiolipin (1-16:1, 2-16:1, 3-18:1, 4-18:1)  (mitochondrial membrane)
   Genes: TAZ1 [YPR140W]
   Evidence: PMID 22345606

221. MLCL (1-18:0, 2-16:1, 4-16:1):PC (1-18:0, 2-18:1) acyltransferase, mitochondrial membrane (r_2754), EC 2.3.1.23
   monolysocardiolipin (1-18:0, 2-16:1, 4-16:1) + phosphatidylcholine (1-18:0, 2-18:1) ⇌ cardiolipin (1-18:0, 2-16:1, 3-18:1, 4-16:1) + 1-acylglycerophosphocholine (18:0)  (mitochondrial membrane)
   Genes: TAZ1 [YPR140W]
   Evidence: PMID 22345606

222. CL (1-18:0, 2-16:1, 3-18:1, 4-16:1) phospholipase (1-position), mitochondrial membrane (r_2593), EC 3.5.1.-
   H2O + cardiolipin (1-18:0, 2-16:1, 3-18:1, 4-16:1) → H+ + monolysocardiolipin (2-16:1, 3-18:1, 4-16:1) + stearate  (mitochondrial membrane)
   Genes: CLD1 [YGR110W]
   Evidence: PMID 22345606

223. MLCL (1-18:0, 2-16:1, 4-16:1):PC (1-16:0, 2-18:1) acyltransferase, mitochondrial membrane (r_2752), EC 2.3.1.23
   monolysocardiolipin (1-18:0, 2-16:1, 4-16:1) + phosphatidylcholine (1-16:0, 2-18:1) ⇌ cardiolipin (1-18:0, 2-16:1, 3-18:1, 4-16:1) + 1-acylglycerophosphocholine (16:0)  (mitochondrial membrane)
   Genes: TAZ1 [YPR140W]
   Evidence: PMID 22345606

224. MLCL (1-18:0, 2-16:1, 4-16:1):PC (1-16:1, 2-18:1) acyltransferase, mitochondrial membrane (r_2753), EC 2.3.1.23
   monolysocardiolipin (1-18:0, 2-16:1, 4-16:1) + phosphatidylcholine (1-16:1, 2-18:1) ⇌ cardiolipin (1-18:0, 2-16:1, 3-18:1, 4-16:1) + 1-acylglycerophosphocholine (16:1)  (mitochondrial membrane)
   Genes: TAZ1 [YPR140W]
   Evidence: PMID 22345606

225. MLCL (1-18:0, 2-16:1, 4-16:1):PC (1-18:1, 2-18:1) acyltransferase, mitochondrial membrane (r_2755), EC 2.3.1.23
   monolysocardiolipin (1-18:0, 2-16:1, 4-16:1) + phosphatidylcholine (1-18:1, 2-18:1) ⇌ cardiolipin (1-18:0, 2-16:1, 3-18:1, 4-16:1) + 1-acylglycerophosphocholine (18:1)  (mitochondrial membrane)
   Genes: TAZ1 [YPR140W]
   Evidence: PMID 22345606

226. MLCL (1-18:0, 2-16:1, 4-18:1):PC (1-18:1, 2-16:1) acyltransferase, mitochondrial membrane (r_2759), EC 2.3.1.23
   monolysocardiolipin (1-18:0, 2-16:1, 4-18:1) + phosphatidylcholine (1-18:1, 2-16:1) ⇌ cardiolipin (1-18:0, 2-16:1, 3-16:1, 4-18:1) + 1-acylglycerophosphocholine (18:1)  (mitochondrial membrane)
   Genes: TAZ1 [YPR140W]
   Evidence: PMID 22345606

227. CL (1-18:0, 2-16:1, 3-16:1, 4-18:1) phospholipase (1-position), mitochondrial membrane (r_2595), EC 3.5.1.-
   H2O + cardiolipin (1-18:0, 2-16:1, 3-16:1, 4-18:1) → H+ + monolysocardiolipin (2-16:1, 3-16:1, 4-18:1) + stearate  (mitochondrial membrane)
   Genes: CLD1 [YGR110W]
   Evidence: PMID 22345606

228. MLCL (1-18:0, 2-16:1, 4-18:1):PC (1-16:0, 2-16:1) acyltransferase, mitochondrial membrane (r_2756), EC 2.3.1.23
   monolysocardiolipin (1-18:0, 2-16:1, 4-18:1) + phosphatidylcholine (1-16:0, 2-16:1) ⇌ cardiolipin (1-18:0, 2-16:1, 3-16:1, 4-18:1) + 1-acylglycerophosphocholine (16:0)  (mitochondrial membrane)
   Genes: TAZ1 [YPR140W]
   Evidence: PMID 22345606

229. MLCL (1-18:0, 2-16:1, 4-18:1):PC (1-16:1, 2-16:1) acyltransferase, mitochondrial membrane (r_2757), EC 2.3.1.23
   monolysocardiolipin (1-18:0, 2-16:1, 4-18:1) + phosphatidylcholine (1-16:1, 2-16:1) ⇌ cardiolipin (1-18:0, 2-16:1, 3-16:1, 4-18:1) + 1-acylglycerophosphocholine (16:1)  (mitochondrial membrane)
   Genes: TAZ1 [YPR140W]
   Evidence: PMID 22345606

230. MLCL (1-18:0, 2-16:1, 4-18:1):PC (1-18:0, 2-16:1) acyltransferase, mitochondrial membrane (r_2758), EC 2.3.1.23
   monolysocardiolipin (1-18:0, 2-16:1, 4-18:1) + phosphatidylcholine (1-18:0, 2-16:1) ⇌ cardiolipin (1-18:0, 2-16:1, 3-16:1, 4-18:1) + 1-acylglycerophosphocholine (18:0)  (mitochondrial membrane)
   Genes: TAZ1 [YPR140W]
   Evidence: PMID 22345606

231. MLCL (1-18:0, 2-16:1, 4-18:1):PC (1-18:0, 2-18:1) acyltransferase, mitochondrial membrane (r_2762), EC 2.3.1.23
   monolysocardiolipin (1-18:0, 2-16:1, 4-18:1) + phosphatidylcholine (1-18:0, 2-18:1) ⇌ 1-acylglycerophosphocholine (18:0) + cardiolipin (1-18:0, 2-16:1, 3-18:1, 4-18:1)  (mitochondrial membrane)
   Genes: TAZ1 [YPR140W]
   Evidence: PMID 22345606

232. MLCL (1-18:1, 2-16:1, 4-18:1):PC (1-18:0, 2-18:1) acyltransferase, mitochondrial membrane (r_2778), EC 2.3.1.23
   monolysocardiolipin (1-18:1, 2-16:1, 4-18:1) + phosphatidylcholine (1-18:0, 2-18:1) ⇌ 1-acylglycerophosphocholine (18:0) + cardiolipin (1-18:1, 2-16:1, 3-18:1, 4-18:1)  (mitochondrial membrane)
   Genes: TAZ1 [YPR140W]
   Evidence: PMID 22345606

233. MLCL (1-16:0, 2-18:1, 4-16:1):PC (1-18:0, 2-16:1) acyltransferase, mitochondrial membrane (r_2782), EC 2.3.1.23
   monolysocardiolipin (1-16:0, 2-18:1, 4-16:1) + phosphatidylcholine (1-18:0, 2-16:1) ⇌ cardiolipin (1-16:0, 2-18:1, 3-16:1, 4-16:1) + 1-acylglycerophosphocholine (18:0)  (mitochondrial membrane)
   Genes: TAZ1 [YPR140W]
   Evidence: PMID 22345606

234. CL (1-16:0, 2-18:1, 3-16:1, 4-16:1) phospholipase (1-position), mitochondrial membrane (r_2597), EC 3.5.1.-
   H2O + cardiolipin (1-16:0, 2-18:1, 3-16:1, 4-16:1) → H+ + palmitate + monolysocardiolipin (2-18:1, 3-16:1, 4-16:1)  (mitochondrial membrane)
   Genes: CLD1 [YGR110W]
   Evidence: PMID 22345606

235. MLCL (2-18:1, 3-16:1, 4-16:1):PC (1-16:0, 2-18:1) acyltransferase, mitochondrial membrane (r_2680), EC 2.3.1.23
   monolysocardiolipin (2-18:1, 3-16:1, 4-16:1) + phosphatidylcholine (1-16:0, 2-18:1) ⇌ 1-acylglycerophosphocholine (16:0) + cardiolipin (1-18:1, 2-18:1, 3-16:1, 4-16:1)  (mitochondrial membrane)
   Genes: TAZ1 [YPR140W]
   Evidence: PMID 22345606

236. MLCL (2-18:1, 3-16:0, 4-16:1):PC (1-16:0, 2-18:1) acyltransferase, mitochondrial membrane (r_2672), EC 2.3.1.23
   monolysocardiolipin (2-18:1, 3-16:0, 4-16:1) + phosphatidylcholine (1-16:0, 2-18:1) ⇌ 1-acylglycerophosphocholine (16:0) + cardiolipin (1-18:1, 2-18:1, 3-16:0, 4-16:1)  (mitochondrial membrane)
   Genes: TAZ1 [YPR140W]
   Evidence: PMID 22345606

237. MLCL (2-18:1, 3-18:0, 4-16:1):PC (1-16:0, 2-18:1) acyltransferase, mitochondrial membrane (r_2688), EC 2.3.1.23
   monolysocardiolipin (2-18:1, 3-18:0, 4-16:1) + phosphatidylcholine (1-16:0, 2-18:1) ⇌ 1-acylglycerophosphocholine (16:0) + cardiolipin (1-18:1, 2-18:1, 3-18:0, 4-16:1)  (mitochondrial membrane)
   Genes: TAZ1 [YPR140W]
   Evidence: PMID 22345606

238. MLCL (2-18:1, 3-18:1, 4-16:1):PC (1-16:0, 2-18:1) acyltransferase, mitochondrial membrane (r_2696), EC 2.3.1.23
   monolysocardiolipin (2-18:1, 3-18:1, 4-16:1) + phosphatidylcholine (1-16:0, 2-18:1) ⇌ 1-acylglycerophosphocholine (16:0) + cardiolipin (1-18:1, 2-18:1, 3-18:1, 4-16:1)  (mitochondrial membrane)
   Genes: TAZ1 [YPR140W]
   Evidence: PMID 22345606

239. MLCL (2-18:1, 3-16:0, 4-18:1):PC (1-16:0, 2-18:1) acyltransferase, mitochondrial membrane (r_2704), EC 2.3.1.23
   monolysocardiolipin (2-18:1, 3-16:0, 4-18:1) + phosphatidylcholine (1-16:0, 2-18:1) ⇌ 1-acylglycerophosphocholine (16:0) + cardiolipin (1-18:1, 2-18:1, 3-16:0, 4-18:1)  (mitochondrial membrane)
   Genes: TAZ1 [YPR140W]
   Evidence: PMID 22345606

240. MLCL (2-18:1, 3-16:1, 4-18:1):PC (1-16:0, 2-18:1) acyltransferase, mitochondrial membrane (r_2712), EC 2.3.1.23
   monolysocardiolipin (2-18:1, 3-16:1, 4-18:1) + phosphatidylcholine (1-16:0, 2-18:1) ⇌ 1-acylglycerophosphocholine (16:0) + cardiolipin (1-18:1, 2-18:1, 3-16:1, 4-18:1)  (mitochondrial membrane)
   Genes: TAZ1 [YPR140W]
   Evidence: PMID 22345606

241. MLCL (1-16:0, 2-16:1, 4-18:1):PC (1-16:0, 2-18:1) acyltransferase, mitochondrial membrane (r_2728), EC 2.3.1.23
   monolysocardiolipin (1-16:0, 2-16:1, 4-18:1) + phosphatidylcholine (1-16:0, 2-18:1) ⇌ 1-acylglycerophosphocholine (16:0) + cardiolipin (1-16:0, 2-16:1, 3-18:1, 4-18:1)  (mitochondrial membrane)
   Genes: TAZ1 [YPR140W]
   Evidence: PMID 22345606

242. MLCL (1-16:1, 2-16:1, 4-18:1):PC (1-16:0, 2-18:1) acyltransferase, mitochondrial membrane (r_2744), EC 2.3.1.23
   monolysocardiolipin (1-16:1, 2-16:1, 4-18:1) + phosphatidylcholine (1-16:0, 2-18:1) ⇌ 1-acylglycerophosphocholine (16:0) + cardiolipin (1-16:1, 2-16:1, 3-18:1, 4-18:1)  (mitochondrial membrane)
   Genes: TAZ1 [YPR140W]
   Evidence: PMID 22345606

243. MLCL (1-18:0, 2-16:1, 4-18:1):PC (1-16:0, 2-18:1) acyltransferase, mitochondrial membrane (r_2760), EC 2.3.1.23
   monolysocardiolipin (1-18:0, 2-16:1, 4-18:1) + phosphatidylcholine (1-16:0, 2-18:1) ⇌ 1-acylglycerophosphocholine (16:0) + cardiolipin (1-18:0, 2-16:1, 3-18:1, 4-18:1)  (mitochondrial membrane)
   Genes: TAZ1 [YPR140W]
   Evidence: PMID 22345606

244. MLCL (1-18:1, 2-16:1, 4-18:1):PC (1-16:0, 2-18:1) acyltransferase, mitochondrial membrane (r_2776), EC 2.3.1.23
   monolysocardiolipin (1-18:1, 2-16:1, 4-18:1) + phosphatidylcholine (1-16:0, 2-18:1) ⇌ 1-acylglycerophosphocholine (16:0) + cardiolipin (1-18:1, 2-16:1, 3-18:1, 4-18:1)  (mitochondrial membrane)
   Genes: TAZ1 [YPR140W]
   Evidence: PMID 22345606

245. MLCL (1-16:0, 2-18:1, 4-16:1):PC (1-16:0, 2-16:1) acyltransferase, mitochondrial membrane (r_2780), EC 2.3.1.23
   monolysocardiolipin (1-16:0, 2-18:1, 4-16:1) + phosphatidylcholine (1-16:0, 2-16:1) ⇌ cardiolipin (1-16:0, 2-18:1, 3-16:1, 4-16:1) + 1-acylglycerophosphocholine (16:0)  (mitochondrial membrane)
   Genes: TAZ1 [YPR140W]
   Evidence: PMID 22345606

246. MLCL (1-16:0, 2-18:1, 4-16:1):PC (1-16:1, 2-16:1) acyltransferase, mitochondrial membrane (r_2781), EC 2.3.1.23
   monolysocardiolipin (1-16:0, 2-18:1, 4-16:1) + phosphatidylcholine (1-16:1, 2-16:1) ⇌ cardiolipin (1-16:0, 2-18:1, 3-16:1, 4-16:1) + 1-acylglycerophosphocholine (16:1)  (mitochondrial membrane)
   Genes: TAZ1 [YPR140W]
   Evidence: PMID 22345606

247. MLCL (1-16:0, 2-18:1, 4-16:1):PC (1-18:1, 2-16:1) acyltransferase, mitochondrial membrane (r_2783), EC 2.3.1.23
   monolysocardiolipin (1-16:0, 2-18:1, 4-16:1) + phosphatidylcholine (1-18:1, 2-16:1) ⇌ cardiolipin (1-16:0, 2-18:1, 3-16:1, 4-16:1) + 1-acylglycerophosphocholine (18:1)  (mitochondrial membrane)
   Genes: TAZ1 [YPR140W]
   Evidence: PMID 22345606

248. MLCL (1-18:0, 2-16:1, 4-18:1):PC (1-18:1, 2-18:1) acyltransferase, mitochondrial membrane (r_2763), EC 2.3.1.23
   monolysocardiolipin (1-18:0, 2-16:1, 4-18:1) + phosphatidylcholine (1-18:1, 2-18:1) ⇌ 1-acylglycerophosphocholine (18:1) + cardiolipin (1-18:0, 2-16:1, 3-18:1, 4-18:1)  (mitochondrial membrane)
   Genes: TAZ1 [YPR140W]
   Evidence: PMID 22345606

249. MLCL (1-18:1, 2-16:1, 4-18:1):PC (1-18:1, 2-18:1) acyltransferase, mitochondrial membrane (r_2779), EC 2.3.1.23
   monolysocardiolipin (1-18:1, 2-16:1, 4-18:1) + phosphatidylcholine (1-18:1, 2-18:1) ⇌ 1-acylglycerophosphocholine (18:1) + cardiolipin (1-18:1, 2-16:1, 3-18:1, 4-18:1)  (mitochondrial membrane)
   Genes: TAZ1 [YPR140W]
   Evidence: PMID 22345606